AGORA 1.03 Bacteroides fragilis 638R: CoA synthesis
Organism: Bacteroides fragilis 638R
10 reactions and 8 genes.

reaction | equation | compartment | EC | gene rule | PMID
ACPS1: acyl-carrier protein synthase | apoprotein + Coenzyme A → acyl carrier protein + proton + adenosine 3,5-bismonophosphate(4-) | cytosol | 2.7.8.7 | - | -
MOHMT: 3-methyl-2-oxobutanoate hydroxymethyltransferase | 3-methyl-2-oxobutanoate + Water + 5,10-Methylenetetrahydrofolate → 2-Dehydropantoate + 5,6,7,8-Tetrahydrofolate | cytosol | 2.1.2.11 | 862962.26.peg.2321 | -
DPRr: 2 dehydropantoate 2 reductase | 2-Dehydropantoate + proton + Nicotinamide adenine dinucleotide phosphate - reduced ⇌ Nicotinamide adenine dinucleotide phosphate + (R)-Pantoate | cytosol | - | 862962.26.peg.4738 or 862962.26.peg.3715 | -
PANTS: pantothenate synthase | beta-alanine + ATP + (R)-Pantoate → AMP + proton + (R)-Pantothenate + Diphosphate | cytosol | 6.3.2.1 | 862962.26.peg.1004 | -
PNTK: Pantothenate Kinase | ATP + (R)-Pantothenate → D-4-Phosphopantothenate + ADP + proton | cytosol | 2.7.1.33 | 862962.26.peg.1072 | -
PPNCL3: Phosphopantothenate-Cysteine Ligase | D-4-Phosphopantothenate + ATP + L-cysteine → N-((R)-4-Phosphopantothenoyl)-L-cysteine + AMP + proton + Diphosphate | cytosol | 6.3.2, 6.3.2.5 | 862962.26.peg.2953 | -
PPCDC: Phosphopantothenoylcysteine Decarboxylase | N-((R)-4-Phosphopantothenoyl)-L-cysteine + proton → carbon dioxide + Pantetheine 4-phosphate | cytosol | 4.1.1.36 | 862962.26.peg.2953 and 862962.26.peg.2953 | -
PTPAT: Phosphopantetheine Adenylyltransferase (Ec 2.7.7.3) | ATP + proton + Pantetheine 4-phosphate → Dephospho-CoA + Diphosphate | cytosol | - | 862962.26.peg.4704 | -
DPCOAK: Dephospho Coenzyme A Kinase | ATP + Dephospho-CoA → ADP + Coenzyme A + proton | cytosol | 2.7.1.24 | 862962.26.peg.1232 | -
r0671: (R)-4-Phosphopantothenate:L-Cysteine Ligase Ec:6.3.2.5 | D-4-Phosphopantothenate + CTP + L-cysteine → N-((R)-4-Phosphopantothenoyl)-L-cysteine + CMP + proton + Diphosphate | cytosol | - | 862962.26.peg.2953 | -

Genes: 862962.26.peg.1232, 862962.26.peg.4738, 862962.26.peg.3715, 862962.26.peg.2321, 862962.26.peg.1004, 862962.26.peg.1072, 862962.26.peg.2953, 862962.26.peg.4704